Pathway: Metabolic pathways - Benincasa hispida (wax gourd) (part 4 of 13)
KEGG pathway bhj01100
Organism: Benincasa hispida (wax gourd) (Eukaryotes > Plants > Eudicots > Cucumber family)
The steps and any description are KEGG's general ones. This genome's genes are matched to them by orthology.

## Gibberellin A12 biosynthesis, plants, GAPP => GA12 (module M00927, complete in this genome)
Step 6: Kaur-16-en-18-oic acid <=> ent-7alpha-Hydroxykaur-16-en-19-oic acid. Kaur-16-en-18-oic acid + [Reduced NADPH---hemoprotein reductase] + Oxygen <=> ent-7alpha-Hydroxykaur-16-en-19-oic acid + [Oxidized NADPH---hemoprotein reductase] + H2O (R06294, EC 1.14.14.107). Catalysed by ent-kaurenoic acid monooxygenase: 120069265, 120070042, 120087126, 120089459, 120091820, 120092881.
Step 7: ent-7alpha-Hydroxykaur-16-en-19-oic acid <=> Gibberellin A12 aldehyde. ent-7alpha-Hydroxykaur-16-en-19-oic acid + [Reduced NADPH---hemoprotein reductase] + Oxygen <=> Gibberellin A12 aldehyde + [Oxidized NADPH---hemoprotein reductase] + 2 H2O (R06295, EC 1.14.14.107). Catalysed by ent-kaurenoic acid monooxygenase: 120069265, 120070042, 120087126, 120089459, 120091820, 120092881.
Step 8: Gibberellin A12 aldehyde <=> Gibberellin A12. Gibberellin A12 aldehyde + [Reduced NADPH---hemoprotein reductase] + Oxygen <=> Gibberellin A12 + [Oxidized NADPH---hemoprotein reductase] + H2O (R06297, EC 1.14.14.107). Catalysed by ent-kaurenoic acid monooxygenase: 120069265, 120070042, 120087126, 120089459, 120091820, 120092881.

## Gibberellin A4/A1 biosynthesis, plants, GA12/GA53 => GA4/GA1 (module M00928, complete in this genome)
Step 1: Gibberellin A12 <=> Gibberellin A15 open lactone. Gibberellin A12 + 2-Oxoglutarate + Oxygen <=> Gibberellin A15 open lactone + Succinate + CO2 (R06322, EC 1.14.11.12). Catalysed by gibberellin-44 dioxygenase: 120067953, 120069604, 120074077, 120076223, 120091712.
Step 2: Gibberellin A15 open lactone <=> Gibberellin A24. Gibberellin A15 open lactone + 2-Oxoglutarate + Oxygen <=> Gibberellin A24 + Succinate + CO2 + H2O (R06323, EC 1.14.11.12). Catalysed by gibberellin-44 dioxygenase: 120067953, 120069604, 120074077, 120076223, 120091712.
Step 3: Gibberellin A24 <=> Gibberellin A9. Gibberellin A24 <=> Gibberellin A9 + CO2 (R06326, EC 1.14.11.12). Catalysed by gibberellin-44 dioxygenase: 120067953, 120069604, 120074077, 120076223, 120091712.
Step 4: Gibberellin A9 <=> Gibberellin A4. Gibberellin A9 + 2-Oxoglutarate + Oxygen <=> Gibberellin A4 + Succinate + CO2 (R06336, EC 1.14.11.15). Catalysed by gibberellin 3beta-dioxygenase: 120075911, 120076845, 120086288, 120087276.
Step 5: New starting compound: Gibberellin A53 <=> Gibberellin A44 diacid. Gibberellin A53 + 2-Oxoglutarate + Oxygen <=> Gibberellin A44 diacid + Succinate + CO2 (R05097, EC 1.14.11.12). Catalysed by gibberellin-44 dioxygenase: 120067953, 120069604, 120074077, 120076223, 120091712.
Step 6: Gibberellin A44 diacid <=> Gibberellin A19. Gibberellin A44 diacid + 2-Oxoglutarate + Oxygen <=> Gibberellin A19 + Succinate + CO2 + H2O (R03806, EC 1.14.11.12). Catalysed by gibberellin-44 dioxygenase: 120067953, 120069604, 120074077, 120076223, 120091712.
Step 7: Gibberellin A19 <=> Gibberellin A20. Gibberellin A19 + 2 2-Oxoglutarate + 2 Oxygen <=> Gibberellin A20 + 3 CO2 + 2 Succinate + H2O (R03807, EC 1.14.11.12). Catalysed by gibberellin-44 dioxygenase: 120067953, 120069604, 120074077, 120076223, 120091712.
Step 8: Gibberellin A20 <=> Gibberellin A1. Gibberellin A20 + 2-Oxoglutarate + Oxygen <=> Gibberellin A1 + Succinate + CO2 (R03009, EC 1.14.11.15). Catalysed by gibberellin 3beta-dioxygenase: 120075911, 120076845, 120086288, 120087276.

## Shikimate pathway, phosphoenolpyruvate + erythrose-4P => chorismate (module M00022, complete in this genome)
Step 1: Phosphoenolpyruvate + D-Erythrose 4-phosphate <=> 2-Dehydro-3-deoxy-D-arabino-heptonate 7-phosphate. Phosphoenolpyruvate + D-Erythrose 4-phosphate + H2O <=> 2-Dehydro-3-deoxy-D-arabino-heptonate 7-phosphate + Orthophosphate (R01826, EC 2.5.1.54). Catalysed by 3-deoxy-7-phosphoheptulonate synthase: DHS1 (120073064), 120074983, 120078425, 120092026.
Step 2: 2-Dehydro-3-deoxy-D-arabino-heptonate 7-phosphate <=> 3-Dehydroquinate. 2-Dehydro-3-deoxy-D-arabino-heptonate 7-phosphate <=> 3-Dehydroquinate + Orthophosphate (R03083, EC 4.2.3.4). Catalysed by 3-dehydroquinate synthase: 120069028.
Step 3: 3-Dehydroquinate <=> 3-Dehydroshikimate. 3-Dehydroquinate <=> 3-Dehydroshikimate + H2O (R03084, EC 4.2.1.10). Catalysed by 3-dehydroquinate dehydratase / shikimate dehydrogenase: 120073355, 120088083.
Step 4: 3-Dehydroshikimate <=> Shikimate. Shikimate + NADP+ <=> 3-Dehydroshikimate + NADPH + H+ (R02413, EC 1.1.1.25). Catalysed by 3-dehydroquinate dehydratase / shikimate dehydrogenase: 120073355, 120088083.
Step 5: Shikimate <=> Shikimate 3-phosphate. ATP + Shikimate <=> ADP + Shikimate 3-phosphate (R02412, EC 2.7.1.71). Catalysed by shikimate kinase: SK1 (120072536), 120089350.
Step 6: Shikimate 3-phosphate <=> 5-O-(1-Carboxyvinyl)-3-phosphoshikimate. Phosphoenolpyruvate + Shikimate 3-phosphate <=> Orthophosphate + 5-O-(1-Carboxyvinyl)-3-phosphoshikimate (R03460, EC 2.5.1.19). Catalysed by 3-phosphoshikimate 1-carboxyvinyltransferase: 120086621.
Step 7: 5-O-(1-Carboxyvinyl)-3-phosphoshikimate <=> Chorismate. 5-O-(1-Carboxyvinyl)-3-phosphoshikimate <=> Chorismate + Orthophosphate (R01714, EC 4.2.3.5). Catalysed by chorismate synthase: EMB1144 (120075795).

## Castasterone biosynthesis, plants, campesterol => castasterone (module M00371, complete in this genome)
Step 1: Campesterol <=> 22alpha-Hydroxy-campesterol. Campesterol + Oxygen + [Reduced NADPH---hemoprotein reductase] <=> 22alpha-Hydroxy-campesterol + [Oxidized NADPH---hemoprotein reductase] + H2O (R07445, EC 1.14.14.178). Catalysed by steroid 22S-hydroxylase: DWF4 (120069803); steroid 22S-hydroxylase: 120079590.
Step 2: 22alpha-Hydroxy-campesterol <=> (22S)-22-Hydroxycampest-4-en-3-one. 22alpha-Hydroxy-campesterol + [Reduced NADPH---hemoprotein reductase] + Oxygen <=> (22S)-22-Hydroxycampest-4-en-3-one + [Oxidized NADPH---hemoprotein reductase] + 2 H2O (R07446, EC 1.14.19.79). Catalysed by 3beta,22alpha-dihydroxysteroid 3-dehydrogenase: CPD (120081203).
Step 3: (22S)-22-Hydroxycampest-4-en-3-one <=> 22alpha-Hydroxy-5alpha-campestan-3-one. (22S)-22-Hydroxycampest-4-en-3-one + NADPH + H+ <=> 22alpha-Hydroxy-5alpha-campestan-3-one + NADP+ (R07447, EC 1.3.1.22). Catalysed by steroid 5-alpha-reductase: DET2 (120091305).
Step 4: 22alpha-Hydroxy-5alpha-campestan-3-one <=> 3-Dehydro-6-deoxoteasterone. 22alpha-Hydroxy-5alpha-campestan-3-one + [Reduced NADPH---hemoprotein reductase] + Oxygen <=> 3-Dehydro-6-deoxoteasterone + [Oxidized NADPH---hemoprotein reductase] + H2O (R07791, EC 1.14.14.147). Catalysed by 3-epi-6-deoxocathasterone 23-monooxygenase: ROT3 (120073232); 3-epi-6-deoxocathasterone 23-monooxygenase: CYP90D1 (120086051), 120091319.
Step 5: 3-Dehydro-6-deoxoteasterone <=> 6-Deoxotyphasterol. Reaction R07473. No gene is listed for this step.
Step 6: 6-Deoxotyphasterol <=> 6-Deoxocastasterone. 6-Deoxotyphasterol + NADPH + H+ + Oxygen <=> 6-Deoxocastasterone + NADP+ + H2O (R07474, EC 1.14.-.-). Catalysed by typhasterol/6-deoxotyphasterol 2alpha-hydroxylase: 120068854, 120069982, 120091128.
Step 7: 6-Deoxocastasterone <=> 6alpha-Hydroxycastasterone. 6-Deoxocastasterone + Oxygen + [Reduced NADPH---hemoprotein reductase] <=> 6alpha-Hydroxycastasterone + H2O + [Oxidized NADPH---hemoprotein reductase] (R07450, EC 1.14.14.179). Catalysed by brassinosteroid 6-oxygenase: 120079745.
Step 8: 6alpha-Hydroxycastasterone <=> Castasterone. 6alpha-Hydroxycastasterone + Oxygen + [Reduced NADPH---hemoprotein reductase] <=> Castasterone + 2 H2O + [Oxidized NADPH---hemoprotein reductase] (R07451, EC 1.14.14.179). Catalysed by brassinosteroid 6-oxygenase: 120079745.

## C5 isoprenoid biosynthesis, mevalonate pathway (module M00095, complete in this genome)
Step 1: Acetyl-CoA <=> Acetoacetyl-CoA. Reaction R00238 (120077462, AACT1, PKT4, KAT5, 120092446), as in step 28 of module M00087.
Step 2: Acetoacetyl-CoA + Acetyl-CoA <=> (S)-3-Hydroxy-3-methylglutaryl-CoA. (S)-3-Hydroxy-3-methylglutaryl-CoA + CoA <=> Acetyl-CoA + H2O + Acetoacetyl-CoA (R01978, EC 2.3.3.10). Catalysed by hydroxymethylglutaryl-CoA synthase: HMGS (120089729).
Step 3: (S)-3-Hydroxy-3-methylglutaryl-CoA <=> (R)-Mevalonate. (R)-Mevalonate + CoA + 2 NADP+ <=> (S)-3-Hydroxy-3-methylglutaryl-CoA + 2 NADPH + 2 H+ (R02082, EC 1.1.1.34). Catalysed by hydroxymethylglutaryl-CoA reductase (NADPH): 120069047, HMG1 (120075609), 120078703.
Step 4: (R)-Mevalonate <=> (R)-5-Phosphomevalonate. ATP + (R)-Mevalonate <=> ADP + (R)-5-Phosphomevalonate (R02245, EC 2.7.1.36). Catalysed by mevalonate kinase: MK (120078611).
Step 5: (R)-5-Phosphomevalonate <=> (R)-5-Diphosphomevalonate. ATP + (R)-5-Phosphomevalonate <=> ADP + (R)-5-Diphosphomevalonate (R03245, EC 2.7.4.2). Catalysed by phosphomevalonate kinase: 120077900.
Step 6: (R)-5-Diphosphomevalonate <=> Isopentenyl diphosphate. ATP + (R)-5-Diphosphomevalonate <=> ADP + Orthophosphate + Isopentenyl diphosphate + CO2 (R01121, EC 4.1.1.33). Catalysed by diphosphomevalonate decarboxylase: 120081588.
Step 7: Isopentenyl diphosphate <=> Dimethylallyl diphosphate. Reaction R01123 (120072045, 120080181), as in step 8 of module M00096.

## Tryptophan biosynthesis, chorismate => tryptophan (module M00023, complete in this genome)
Step 1: Chorismate <=> Anthranilate. Chorismate + Ammonia <=> Anthranilate + Pyruvate + H2O (R00985, EC 4.1.3.27). Catalysed by anthranilate synthase component I: ASA1 (120075320); anthranilate synthase component II: 120082093. Alternatively: Chorismate + L-Glutamine <=> Anthranilate + Pyruvate + L-Glutamate (R00986, EC 4.1.3.27). Catalysed by anthranilate synthase component I: ASA1; anthranilate synthase component II: 120082093.
Step 2: Anthranilate <=> N-(5-Phospho-D-ribosyl)anthranilate. N-(5-Phospho-D-ribosyl)anthranilate + Diphosphate <=> Anthranilate + 5-Phospho-alpha-D-ribose 1-diphosphate (R01073, EC 2.4.2.18). Catalysed by anthranilate phosphoribosyltransferase: TRP1 (120082864).
Step 3: N-(5-Phospho-D-ribosyl)anthranilate <=> 1-(2-Carboxyphenylamino)-1-deoxy-D-ribulose 5-phosphate (R03509, EC 5.3.1.24). Catalysed by phosphoribosylanthranilate isomerase: 120081472.
Step 4: 1-(2-Carboxyphenylamino)-1-deoxy-D-ribulose 5-phosphate <=> Indoleglycerol phosphate. 1-(2-Carboxyphenylamino)-1-deoxy-D-ribulose 5-phosphate <=> Indoleglycerol phosphate + CO2 + H2O (R03508, EC 4.1.1.48). Catalysed by indole-3-glycerol phosphate synthase: 120077094.
Step 5: Indoleglycerol phosphate <=> L-Tryptophan. L-Serine + Indoleglycerol phosphate <=> L-Tryptophan + D-Glyceraldehyde 3-phosphate + H2O (R02722, EC 4.2.1.20). Catalysed by tryptophan synthase alpha chain: 120078112, 120092200; tryptophan synthase beta chain: 120082612, 120084117, 120086861; tryptophan synthase beta chain: TSBTYPE2 (120080291).

## Ornithine biosynthesis, glutamate => ornithine (module M00028, complete in this genome)
Step 1: L-Glutamate <=> N-Acetyl-L-glutamate. Acetyl-CoA + L-Glutamate <=> CoA + N-Acetyl-L-glutamate (R00259, EC 2.3.1.1). Catalysed by glutamate N-acetyltransferase / amino-acid N-acetyltransferase: 120090338; amino-acid N-acetyltransferase: 120072981.
Step 2: N-Acetyl-L-glutamate <=> N-Acetyl-L-glutamate 5-phosphate. ATP + N-Acetyl-L-glutamate <=> ADP + N-Acetyl-L-glutamate 5-phosphate (R02649, EC 2.7.2.8). Catalysed by acetylglutamate kinase: NAGK (120076703).
Step 3: N-Acetyl-L-glutamate 5-phosphate <=> N-Acetyl-L-glutamate 5-semialdehyde. N-Acetyl-L-glutamate 5-semialdehyde + Orthophosphate + NADP+ <=> N-Acetyl-L-glutamate 5-phosphate + NADPH + H+ (R03443, EC 1.2.1.38). Catalysed by N-acetyl-gamma-glutamyl-phosphate reductase: 120088378.
Step 4: N-Acetyl-L-glutamate 5-semialdehyde <=> N-Acetylornithine. N-Acetylornithine + 2-Oxoglutarate <=> N-Acetyl-L-glutamate 5-semialdehyde + L-Glutamate (R02283, EC 2.6.1.11). Catalysed by acetylornithine aminotransferase: WIN1 (120085650).
Step 5: N-Acetylornithine <=> L-Ornithine. N-Acetylornithine + H2O <=> Acetate + L-Ornithine (R00669, EC 3.5.1.14, 3.5.1.16). Catalysed by acetylornithine deacetylase: 120077681, 120078212, 120078764; aminoacylase: AQI (120069053), 120071486. Alternatively: N-Acetylornithine + L-Glutamate <=> L-Ornithine + N-Acetyl-L-glutamate (R02282, EC 2.3.1.35). Catalysed by glutamate N-acetyltransferase / amino-acid N-acetyltransferase: 120090338.

## Pyrimidine degradation, uracil => beta-alanine, thymine => 3-aminoisobutanoate (module M00046, complete in this genome)
Step 1: Uracil <=> 5,6-Dihydrouracil. 5,6-Dihydrouracil + NADP+ <=> Uracil + NADPH + H+ (R00978, EC 1.3.1.2). Catalysed by dihydropyrimidine dehydrogenase (NADP+): PYD1 (120083488).
Step 2: 5,6-Dihydrouracil <=> 3-Ureidopropionate. 5,6-Dihydrouracil + H2O <=> 3-Ureidopropionate (R02269, EC 3.5.2.2). Catalysed by dihydropyrimidinase: PYD2 (120088134).
Step 3: 3-Ureidopropionate <=> beta-Alanine. 3-Ureidopropionate + H2O <=> beta-Alanine + CO2 + Ammonia (R00905, EC 3.5.1.6). Catalysed by beta-ureidopropionase: BETA-UP (120078813).
Step 4: New starting compound: Thymine <=> (R)-5,6-Dihydrothymine. (R)-5,6-Dihydrothymine + NADP+ <=> Thymine + NADPH + H+ (R01415, EC 1.3.1.2). Catalysed by dihydropyrimidine dehydrogenase (NADP+): PYD1.
Step 5: (R)-5,6-Dihydrothymine <=> (R)-3-Ureidoisobutyrate. (R)-5,6-Dihydrothymine + H2O <=> (R)-3-Ureidoisobutyrate (R03055, EC 3.5.2.2). Catalysed by dihydropyrimidinase: PYD2.
Step 6: (R)-3-Ureidoisobutyrate <=> (R)-3-Amino-2-methylpropanoate. (R)-3-Ureidoisobutyrate + H2O <=> (R)-3-Amino-2-methylpropanoate + CO2 + Ammonia (R04666, EC 3.5.1.6). Catalysed by beta-ureidopropionase: BETA-UP.

## Glyoxylate cycle (module M00012, complete in this genome)
Step 1: Acetyl-CoA + Oxaloacetate <=> Citrate. Reaction R00351 (ATCS, 120087617), as in step 1 of module M00010.
Step 2: Citrate <=> cis-Aconitate. Reaction R01325 (120073411, 120077780), as in step 2 of module M00010.
Step 3: cis-Aconitate <=> Isocitrate. Reaction R01900 (120073411, 120077780), as in step 2 of module M00010.
Step 4: Isocitrate <=> Glyoxylate. Isocitrate <=> Succinate + Glyoxylate (R00479, EC 4.1.3.1). Catalysed by isocitrate/methylisocitrate lyase: ICL (120087701).
Step 5: Acetyl-CoA + Glyoxylate <=> (S)-Malate. (S)-Malate + CoA <=> Acetyl-CoA + H2O + Glyoxylate (R00472, EC 2.3.3.9). Catalysed by malate synthase: MLS (120083204).
Step 6: (S)-Malate <=> Oxaloacetate. (S)-Malate + NAD+ <=> Oxaloacetate + NADH + H+ (R00342, EC 1.1.1.37). Catalysed by malate dehydrogenase: 120070819, C-NAD-MDH2 (120092914); malate dehydrogenase: MMDH1 (120070211), 120071589, 120074607, 120077144.

## C4-dicarboxylic acid cycle, NAD - malic enzyme type (module M00171, complete in this genome)
Step 1: Phosphoenolpyruvate <=> Oxaloacetate. Orthophosphate + Oxaloacetate <=> H2O + Phosphoenolpyruvate + CO2 (R00345, EC 4.1.1.31). Catalysed by phosphoenolpyruvate carboxylase: PPC2 (120077815), PPC3 (120085745), PPC4 (120092921).
Step 2: Oxaloacetate <=> L-Aspartate. L-Aspartate + 2-Oxoglutarate <=> Oxaloacetate + L-Glutamate (R00355, EC 2.6.1.1). Catalysed by aspartate aminotransferase, chloroplastic: ASP5 (120074959); aspartate aminotransferase, cytoplasmic: ASP3 (120085573); aspartate aminotransferase, mitochondrial: 120073366, ASP1 (120077890).
Step 3: L-Aspartate <=> Oxaloacetate. Reaction R00355 (ASP5, ASP3, 120073366, ASP1), as in step 2 of module M00171.
Step 4: Oxaloacetate <=> (S)-Malate. Reaction R00342 (120070819, C-NAD-MDH2, MMDH1, 120071589, 120074607, 120077144), as in step 6 of module M00012.
Step 5: (S)-Malate <=> Pyruvate. (S)-Malate + NAD+ <=> Pyruvate + CO2 + NADH + H+ (R00214, EC 1.1.1.39). Catalysed by malate dehydrogenase (decarboxylating): NAD-ME1 (120067607), NAD-ME2 (120071054).
Step 6: Pyruvate <=> L-Alanine. L-Alanine + 2-Oxoglutarate <=> Pyruvate + L-Glutamate (R00258, EC 2.6.1.2). Catalysed by alanine transaminase: 120085829, ALAAT2 (120087137); glutamate--glyoxylate aminotransferase: 120076884, 120081674, 120081935.
Step 7: L-Alanine <=> Pyruvate. Reaction R00258 (120085829, ALAAT2, 120076884, 120081674, 120081935), as in step 6 of module M00171.
Step 8: Pyruvate <=> Phosphoenolpyruvate. ATP + Pyruvate + Orthophosphate <=> AMP + Phosphoenolpyruvate + Diphosphate (R00206, EC 2.7.9.1). Catalysed by pyruvate, orthophosphate dikinase: PPDK (120086340).

## Pyrimidine deoxyribonucleotide biosynthesis, UDP => dTTP (module M00938, complete in this genome)
Step 1: UDP <=> dUDP. Reaction R02018 (RNR1, 120070349, 120071338), as in step 7 of module M00053.
Step 2: dUDP <=> dUTP. Reaction R02331 (NDPK2, 120084490, NDPK1), as in step 8 of module M00053.
Step 3: dUTP <=> dUMP. dUTP + H2O <=> dUMP + Diphosphate (R02100, EC 3.6.1.23). Catalysed by dUTP diphosphatase: DUT1 (120075554).
Step 4: dUMP <=> dTMP. dUMP + 5,10-Methylenetetrahydrofolate <=> Dihydrofolate + dTMP (R02101, EC 2.1.1.45). Catalysed by dihydrofolate reductase / thymidylate synthase: 120088401.
Step 5: dTMP <=> dTDP. ATP + dTMP <=> ADP + dTDP (R02094, EC 2.7.4.9). Catalysed by dTMP kinase: ZEU1 (120075421).
Step 6: dTDP <=> dTTP. ATP + dTDP <=> ADP + dTTP (R02093, EC 2.7.4.6). Catalysed by nucleoside-diphosphate kinase: NDPK2, 120084490, NDPK1.

## Thiamine biosynthesis, plants, AIR (+ NAD+) => TMP/thiamine/TPP (module M00897, complete in this genome)
Step 1: Glycine + NAD+ <=> ADP-5-ethyl-4-methylthiazole-2-carboxylate. NAD+ + Glycine + [Protein]-L-cysteine <=> ADP-5-ethyl-4-methylthiazole-2-carboxylate + Nicotinamide + [Protein]-dehydroalanine + 3 H2O (R10685, EC 2.4.2.60). Catalysed by cysteine-dependent adenosine diphosphate thiazole synthase: THI1 (120091480).
Step 2: ADP-5-ethyl-4-methylthiazole-2-carboxylate <=> 2-(2-Carboxy-4-methylthiazol-5-yl)ethyl phosphate. Reaction R10711. No gene is listed for this step.
Step 3: New starting compound: Aminoimidazole ribotide <=> 4-Amino-2-methyl-5-(phosphooxymethyl)pyrimidine. Aminoimidazole ribotide + S-Adenosyl-L-methionine <=> 4-Amino-2-methyl-5-(phosphooxymethyl)pyrimidine + 5'-Deoxyadenosine + L-Methionine + Formate + CO (R03472, EC 4.1.99.17). Catalysed by phosphomethylpyrimidine synthase: THIC (120082962).
Step 4: 4-Amino-2-methyl-5-(phosphooxymethyl)pyrimidine <=> 4-Amino-5-hydroxymethyl-2-methylpyrimidine diphosphate. ATP + 4-Amino-2-methyl-5-(phosphooxymethyl)pyrimidine <=> ADP + 4-Amino-5-hydroxymethyl-2-methylpyrimidine diphosphate (R04509, EC 2.7.4.7). Catalysed by hydroxymethylpyrimidine kinase / phosphomethylpyrimidine kinase / thiamine-phosphate diphosphorylase: TH1 (120069280).
Step 5: 4-Amino-5-hydroxymethyl-2-methylpyrimidine diphosphate + 2-(2-Carboxy-4-methylthiazol-5-yl)ethyl phosphate <=> Thiamin monophosphate. 4-Amino-5-hydroxymethyl-2-methylpyrimidine diphosphate + 2-(2-Carboxy-4-methylthiazol-5-yl)ethyl phosphate <=> Thiamin monophosphate + Diphosphate + CO2 (R10712, EC 2.5.1.3). Catalysed by hydroxymethylpyrimidine kinase / phosphomethylpyrimidine kinase / thiamine-phosphate diphosphorylase: TH1.
Step 6: Thiamin monophosphate <=> Thiamine. Thiamin monophosphate + H2O <=> Thiamine + Orthophosphate (R02135, EC 3.1.3.100). Catalysed by ribosome biogenesis GTPase / thiamine phosphate phosphatase: EMB1688 (120075655); thiamine phosphate phosphatase / amino-HMP aminohydrolase: 120072243.
Step 7: Thiamine <=> Thiamin diphosphate. ATP + Thiamine <=> AMP + Thiamin diphosphate (R00619, EC 2.7.6.2). Catalysed by thiamine pyrophosphokinase: TPK1 (120086756).

## Guanine ribonucleotide biosynthesis, IMP => GDP,GTP (module M00050, complete in this genome)
Step 1: IMP <=> Xanthosine 5'-phosphate. IMP + NAD+ + H2O <=> Xanthosine 5'-phosphate + NADH + H+ (R01130, EC 1.1.1.205). Catalysed by IMP dehydrogenase: 120078390.
Step 2: Xanthosine 5'-phosphate <=> GMP. ATP + Xanthosine 5'-phosphate + Ammonia <=> AMP + Diphosphate + GMP (R01230, EC 6.3.5.2). Catalysed by GMP synthase (glutamine-hydrolysing): 120068221. Alternatively: ATP + Xanthosine 5'-phosphate + L-Glutamine + H2O <=> AMP + Diphosphate + GMP + L-Glutamate (R01231, EC 6.3.5.2). Catalysed by GMP synthase (glutamine-hydrolysing): 120068221.
Step 3: GMP <=> GDP. ATP + GMP <=> ADP + GDP (R00332, EC 2.7.4.8). Catalysed by guanylate kinase: 120072621, AGK2 (120074709), 120081872, 120091135.
Step 4: GDP <=> GTP. ATP + GDP <=> ADP + GTP (R00330, EC 2.7.4.6). Catalysed by nucleoside-diphosphate kinase: NDPK2, 120084490, NDPK1.

## Pyrimidine ribonucleotide biosynthesis, UMP => UDP/UTP,CDP/CTP (module M00052, complete in this genome)
Step 1: UMP <=> UDP. ATP + UMP <=> ADP + UDP (R00158, EC 2.7.4.14, 2.7.4.22). Catalysed by uridylate kinase: 120072549; UMP-CMP kinase: 120068460, 120088381, 120091468.
Step 2: UDP <=> UTP. ATP + UDP <=> ADP + UTP (R00156, EC 2.7.4.6). Catalysed by nucleoside-diphosphate kinase: NDPK2, 120084490, NDPK1.
Step 3: UTP <=> CTP. ATP + UTP + Ammonia <=> ADP + Orthophosphate + CTP (R00571, EC 6.3.4.2). Catalysed by CTP synthase: EMB2742 (120069083), 120069788, 120087202. Alternatively: ATP + UTP + L-Glutamine + H2O <=> ADP + Orthophosphate + CTP + L-Glutamate (R00573, EC 6.3.4.2). Catalysed by CTP synthase: EMB2742, 120069788, 120087202.
Step 4: CTP <=> CDP. ATP + CDP <=> ADP + CTP (R00570, EC 2.7.4.6). Catalysed by nucleoside-diphosphate kinase: NDPK2, 120084490, NDPK1.

## Flavanone biosynthesis, phenylalanine => naringenin (module M00137, complete in this genome)
Step 1: L-Phenylalanine <=> trans-Cinnamate. Reaction R00697 (120071314, 120072681, 120072682, 120072683, 120073092, 120073093, 120073360, 120074265, 120074610, 120074945, 120088009), as in step 1 of module M00039.
Step 2: trans-Cinnamate <=> 4-Coumarate. Reaction R02253 (120079060, 120079601, 120080215, 120083555, C4H), as in step 2 of module M00039.
Step 3: 4-Coumarate <=> p-Coumaroyl-CoA. Reaction R01616 (120070821, 120078524, 120080379, ACOS5, 120082987, 120082988, 120083754, 120085203, 120085310, 4CL3, 120090749, 120091777), as in step 4 of module M00039.
Step 4: p-Coumaroyl-CoA <=> Naringenin chalcone. p-Coumaroyl-CoA + 3 Malonyl-CoA <=> Naringenin chalcone + 4 CoA + 3 CO2 (R01613, EC 2.3.1.74). Catalysed by chalcone synthase: 120073252, 120081484, 120092577.
Step 5: Naringenin chalcone <=> Naringenin. Naringenin <=> Naringenin chalcone (R02446, EC 5.5.1.6). Catalysed by chalcone isomerase: TT5 (120080278), CHIL (120081242).

## Tyrosine degradation, tyrosine => homogentisate (module M00044, complete in this genome)
Step 1: L-Tyrosine <=> 3-(4-Hydroxyphenyl)pyruvate. L-Tyrosine + 2-Oxoglutarate <=> 3-(4-Hydroxyphenyl)pyruvate + L-Glutamate (R00734, EC 2.6.1.1, 2.6.1.5, 2.6.1.9). Catalysed by aspartate aminotransferase, chloroplastic: ASP5; tyrosine aminotransferase: TAT7, 120089218, 120089352; histidinol-phosphate aminotransferase: 120086745; aspartate aminotransferase, cytoplasmic: ASP3; aspartate aminotransferase, mitochondrial: 120073366, ASP1; bifunctional aspartate aminotransferase and glutamate/aspartate-prephenate aminotransferase: AAT (120070262).
Step 2: 3-(4-Hydroxyphenyl)pyruvate <=> Homogentisate. 3-(4-Hydroxyphenyl)pyruvate + Oxygen <=> Homogentisate + CO2 (R02521, EC 1.13.11.27). Catalysed by 4-hydroxyphenylpyruvate dioxygenase: PDS1 (120086386).
Step 3: Homogentisate <=> 4-Maleylacetoacetate. Homogentisate + Oxygen <=> 4-Maleylacetoacetate (R02519, EC 1.13.11.5). Catalysed by homogentisate 1,2-dioxygenase: HGO (120070286).
Step 4: 4-Maleylacetoacetate <=> 4-Fumarylacetoacetate (R03181, EC 5.2.1.2). Catalysed by maleylacetoacetate isomerase: 120071259, 120088295, 120089430.
Step 5: 4-Fumarylacetoacetate <=> Acetoacetate + Fumarate. Acetoacetate + Fumarate <=> 4-Fumarylacetoacetate + H2O (R01364, EC 3.7.1.2). Catalysed by fumarylacetoacetase: 120074753.

## NAD biosynthesis, aspartate => quinolinate => NAD (module M00115, complete in this genome)
Step 1: L-Aspartate <=> Iminoaspartate. L-Aspartate + Oxygen <=> Iminoaspartate + Hydrogen peroxide (R00481, EC 1.4.3.16). Catalysed by L-aspartate oxidase: AO (120080275).
Step 2: Iminoaspartate <=> Quinolinate. Quinolinate + 2 H2O + Orthophosphate <=> Iminoaspartate + Glycerone phosphate (R04292, EC 2.5.1.72). Catalysed by quinolinate synthase: 120083090.
Step 3: Quinolinate <=> Nicotinate D-ribonucleotide. Nicotinate D-ribonucleotide + Diphosphate + CO2 <=> Quinolinate + 5-Phospho-alpha-D-ribose 1-diphosphate (R03348, EC 2.4.2.19). Catalysed by nicotinate-nucleotide pyrophosphorylase (carboxylating): QPT (120081442).
Step 4: Nicotinate D-ribonucleotide <=> Deamino-NAD+. ATP + Nicotinate D-ribonucleotide <=> Diphosphate + Deamino-NAD+ (R03005, EC 2.7.7.1, 2.7.7.18). Catalysed by nicotinamide mononucleotide adenylyltransferase: NMNAT (120089720).
Step 5: Deamino-NAD+ <=> NAD+. ATP + Deamino-NAD+ + L-Glutamine + H2O <=> AMP + Diphosphate + NAD+ + L-Glutamate (R00257, EC 6.3.5.1). Catalysed by NAD+ synthase (glutamine-hydrolysing): 120067790.

## Coenzyme A biosynthesis, pantothenate => CoA (module M00120, complete in this genome)
Step 1: Pantothenate <=> D-4'-Phosphopantothenate. ATP + Pantothenate <=> ADP + D-4'-Phosphopantothenate (R03018, EC 2.7.1.33). Catalysed by type II pantothenate kinase: PANK1 (120082083).
Step 2: D-4'-Phosphopantothenate <=> (R)-4'-Phosphopantothenoyl-L-cysteine. ATP + D-4'-Phosphopantothenate + L-Cysteine <=> AMP + Diphosphate + (R)-4'-Phosphopantothenoyl-L-cysteine (R04230, EC 6.3.2.51). Catalysed by phosphopantothenate---cysteine ligase (ATP): 120075282.
Step 3: (R)-4'-Phosphopantothenoyl-L-cysteine <=> Pantetheine 4'-phosphate. (R)-4'-Phosphopantothenoyl-L-cysteine <=> Pantetheine 4'-phosphate + CO2 (R03269, EC 4.1.1.36). Catalysed by phosphopantothenoylcysteine decarboxylase: 120071812, 120082582.
Step 4: Pantetheine 4'-phosphate <=> Dephospho-CoA. ATP + Pantetheine 4'-phosphate <=> Diphosphate + Dephospho-CoA (R03035, EC 2.7.7.3). Catalysed by pantetheine-phosphate adenylyltransferase: COAD (120084192).
Step 5: Dephospho-CoA <=> CoA. ATP + Dephospho-CoA <=> ADP + CoA (R00130, EC 2.7.1.24). Catalysed by dephospho-CoA kinase: ATCOAE (120091015).

## Biotin biosynthesis, pimeloyl-ACP/CoA => biotin (module M00123, complete in this genome)
Step 1: Pimeloyl-[acyl-carrier protein] <=> 8-Amino-7-oxononanoate. Pimeloyl-[acyl-carrier protein] + L-Alanine <=> 8-Amino-7-oxononanoate + Acyl-carrier protein + CO2 (R10124, EC 2.3.1.47). Catalysed by 8-amino-7-oxononanoate synthase: BIOF (120067266).
Step 2: New starting compound: Pimeloyl-CoA <=> 8-Amino-7-oxononanoate. Pimeloyl-CoA + L-Alanine <=> 8-Amino-7-oxononanoate + CoA + CO2 (R03210, EC 2.3.1.47). Catalysed by 8-amino-7-oxononanoate synthase: BIOF.
Step 3: 8-Amino-7-oxononanoate <=> 7,8-Diaminononanoate. S-Adenosyl-L-methionine + 8-Amino-7-oxononanoate <=> S-Adenosyl-4-methylthio-2-oxobutanoate + 7,8-Diaminononanoate (R03231, EC 2.6.1.62). Catalysed by bifunctional dethiobiotin synthetase / spermidine---8-amino-7-oxononanoate transaminase: BIO1 (120070871).
Step 4: 7,8-Diaminononanoate <=> Dethiobiotin. ATP + 7,8-Diaminononanoate + CO2 <=> ADP + Orthophosphate + Dethiobiotin (R03182, EC 6.3.3.3). Catalysed by bifunctional dethiobiotin synthetase / spermidine---8-amino-7-oxononanoate transaminase: BIO1.
Step 5: Dethiobiotin <=> Biotin. Dethiobiotin + Sulfur donor + 2 S-Adenosyl-L-methionine + 2 e- + 2 H+ <=> Biotin + 2 L-Methionine + 2 5'-Deoxyadenosine (R01078, EC 2.8.1.6). Catalysed by biotin synthase: BIO2 (120076685).

## Sphingosine biosynthesis (module M00099, complete in this genome)
Step 1: Palmitoyl-CoA <=> 3-Dehydrosphinganine. Palmitoyl-CoA + L-Serine <=> 3-Dehydrosphinganine + CoA + CO2 (R01281, EC 2.3.1.50). Catalysed by serine palmitoyltransferase: 120071080, LCB1 (120076838).
Step 2: 3-Dehydrosphinganine <=> Sphinganine. Sphinganine + NADP+ <=> 3-Dehydrosphinganine + NADPH + H+ (R02978, EC 1.1.1.102). Catalysed by 3-dehydrosphinganine reductase: 120081571.
Step 3: Sphinganine <=> Dihydroceramide. Acyl-CoA + Sphinganine <=> CoA + Dihydroceramide (R06517, EC 2.3.1.291). Catalysed by ceramide synthase: LOH2 (120078363).
Step 4: Dihydroceramide <=> N-Acylsphingosine. Dihydroceramide + 2 Ferrocytochrome b5 + Oxygen + 2 H+ <=> N-Acylsphingosine + 2 Ferricytochrome b5 + 2 H2O (R06519, EC 1.14.19.17). Catalysed by sphingolipid 4-desaturase/C4-monooxygenase: DES-1-LIKE (120082725).
Step 5: N-Acylsphingosine <=> Sphingosine. N-Acylsphingosine + H2O <=> Fatty acid + Sphingosine (R01494, EC 3.5.1.23). Catalysed by neutral ceramidase: 120076191, 120081755, 120088323.

## N-glycan precursor trimming (module M00073, complete in this genome)
Step 1: (Glc)3 (GlcNAc)2 (Man)9 (Asn)1 <=> (Glc)2 (GlcNAc)2 (Man)9 (Asn)1. H2O + G00009 <=> beta-D-Glucose + G00171 (R05979, EC 3.2.1.106). Catalysed by mannosyl-oligosaccharide glucosidase: GCS1 (120081361).
Step 2: (Glc)2 (GlcNAc)2 (Man)9 (Asn)1 <=> (Glc)1 (GlcNAc)2 (Man)9 (Asn)1. H2O + G00171 <=> D-Glucose + G00010 (R05980, EC 3.2.1.207). Catalysed by mannosyl-oligosaccharide alpha-1,3-glucosidase: RSW3 (120087800).
Step 3: (Glc)1 (GlcNAc)2 (Man)9 (Asn)1 <=> (GlcNAc)2 (Man)9 (Asn)1. H2O + G00010 <=> D-Glucose + G00011 (R05981, EC 3.2.1.207). Catalysed by mannosyl-oligosaccharide alpha-1,3-glucosidase: RSW3.
Step 4: (GlcNAc)2 (Man)9 (Asn)1 <=> (GlcNAc)2 (Man)8 (Asn)1. H2O + G00011 <=> D-Mannose + G10694 (R06722, EC 3.2.1.209). Catalysed by endoplasmic reticulum Man9GlcNAc2 1,2-alpha-mannosidase: MNS3 (120073818).
Step 5: (GlcNAc)2 (Man)8 (Asn)1 <=> (GlcNAc)2 (Man)5 (Asn)1. G10694 + 3 H2O <=> G00012 + 3 D-Mannose (R12479, EC 3.2.1.113). Catalysed by mannosyl-oligosaccharide alpha-1,2-mannosidase: 120085580.

## Glycogen biosynthesis, glucose-1P => glycogen/starch (module M00854, complete in this genome)
Step 1: D-Glucose 1-phosphate <=> UDP-glucose. UTP + D-Glucose 1-phosphate <=> Diphosphate + UDP-glucose (R00289, EC 2.7.7.64, 2.7.7.9). Catalysed by UTP--glucose-1-phosphate uridylyltransferase: 120075357, UGP2 (120091678); UDP-sugar pyrophosphorylase: USP (120075699); UTP---glucose-1-phosphate uridylyltransferase: UGP3 (120075786).
Step 2: UDP-glucose <=> Amylose. UDP-glucose + Amylose <=> UDP + Amylose (R00292, EC 2.4.1.242). Catalysed by granule-bound starch synthase: GBSS1 (120092762).
Step 3: From the substrate of step 1: D-Glucose 1-phosphate <=> ADP-glucose. ATP + D-Glucose 1-phosphate <=> Diphosphate + ADP-glucose (R00948, EC 2.7.7.27). Catalysed by glucose-1-phosphate adenylyltransferase: 120067946, ADG1 (120078084), APL1 (120081564), 120085660, 120089396.
Step 4: ADP-glucose <=> Amylose. ADP-glucose + Amylose <=> ADP + Amylose (R02421, EC 2.4.1.21, 2.4.1.242). Catalysed by starch synthase: 120073194, SS4 (120073338), SS3 (120082859), SS2 (120090264); granule-bound starch synthase: GBSS1.
Step 5: Amylose <=> Starch (R02110, EC 2.4.1.18). Catalysed by 1,4-alpha-glucan branching enzyme: 120075311, EMB2729 (120085681), 120090452.
